One subsystem of AGORA2 Helicobacter pylori HP260AFi, a genome-scale metabolic model of Helicobacter pylori HP260AFi, version 2.01: 3 reactions and 4 genes.
Reactions are grouped by the subsystem they have in other AGORA2 strains.

1. Inositol-1, 4, 5-Trisphosphate 3-Kinase
   ATP + 1D-myo-inositol 1,4,5-trisphosphate(6-) -> ADP + H+ + 1D-myo-inositol 1,3,4,5-tetrakisphosphate(8-)  (cytoplasm)
   Genes: WP_001952280.1 or HMPREF1448_RS07455

2. myo-Inositol-hexakisphosphate 6-phosphohydrolase
   H2O + myo-inositol hexakisphosphate(12-) <-> myo-inositol 1,3,4,5,6-pentakisphosphate(10-) + phosphate  (cytoplasm)
   Genes: HMPREF1448_RS05470

3. ATP:1-phosphatidyl-1D-myo-inositol-4-phosphate 5-phosphotransferase
   ATP + 1-phosphatidyl-1D-myo-inositol 4-phosphate(3-) <-> ADP + H+ + phosphatidylinositol 4,5-bisphosphate  (cytoplasm)
   Genes: WP_001164295.1

Subsystem: Inositol phosphate metabolism